One subsystem of B_longum_NCC2705 (cumbof/muODE), a genome-scale metabolic model of an organism or community that the file does not name: 5 reactions and 5 genes.

1. 1-Deoxy-D-xylulose-5-phosphate pyruvate-lyase (carboxylating), EC 2.2.1.7
   Pyruvate + H+ + Glyceraldehyde3-phosphate → CO2 + 1-deoxy-D-xylulose5-phosphate  (cytosol)
   Genes: NC_004307_2_829
   KEGG R05636; MetaNetX MNXR97831

2. thiazole synthase, EC 2.8.1.10
   1-deoxy-D-xylulose5-phosphate + C-terminal Gly-NH-CH(2)-C(O)SH residue + Iminoglycine → 2 H2O + C-terminal Gly-Gly residue + (2R,5Z)-4-methyl-5-[2-(phosphonatooxy)ethylidene]-2,5-dihydro-1,3-thiazole-2-carboxylate  (cytosol)
   Genes: NC_004307_2_751

3. ATP:[ThiS] adenylyltransferase, EC 2.7.7.73
   ATP + C-terminal Gly-Gly residue → PPi + Adenylated-ThiS-Proteins  (cytosol)
   Genes: NC_004307_2_750

4. RXN-9788, EC 2.8.1.7
   2 Reducedferredoxin + a ThiI persulfide + Adenylated-ThiS-Proteins → AMP + 2 Oxidizedferredoxin + a [ThiI sulfur-carrier protein]-L-cysteine + C-terminal Gly-NH-CH(2)-C(O)SH residue  (cytosol)
   Genes: NC_004307_2_222 or NC_004307_2_556

5. RXN-9787, EC 2.8.1.7
   L-Cysteine + a [ThiI sulfur-carrier protein]-L-cysteine → L-Alanine + a ThiI persulfide  (cytosol)
   Genes: NC_004307_2_222 or NC_004307_2_556

Genes: NC_004307_2_829, NC_004307_2_222, NC_004307_2_556, NC_004307_2_750, NC_004307_2_751

Subsystem: thiazole component of thiamine diphosphate biosynthesis II